Model Exported from COBRA Toolbox (emilpaulitz/PCM): MetaCyc:tetrahydrofolate biosynthesis II
Organism: an organism or community that the file does not name
3 reactions and 5 genes.

1. chorismate:L-glutamine aminotransferase; 2.6.1.85
   Glutamine + H+, proton + Chorismate + 10.873 prot_G00654 => Glutamate + 4-Amino-4-deoxychorismate  (chloroplast)
   Genes: ATSah_0_2G29400
   Rhea 11672, 11673; KEGG R01716; MetaNetX MNXR95440

2. 4-amino-4-deoxychorismate pyruvate-lyase; 4.1.3.38
   4-Amino-4-deoxychorismate + 2.55903 prot_G00608 + 1.11078 prot_G01359 + 2.42946 prot_G01441 => Pyruvate + H+, proton + 4-Aminobenzoate; p-ABA  (chloroplast)
   Genes: ATSah_0_2G30050 and ATSah_0_5G14450 and ATSah_0_5G56110
   Rhea 16201, 16202; KEGG R05553; MetaNetX MNXR95436

3. 4-amino-4-deoxychorismate pyruvate-lyase; 4.1.3.38
   4-Amino-4-deoxychorismate + 2.87959 prot_A0A1I9LMN9 + 2.55903 prot_G00608 + 1.11078 prot_G01359 => Pyruvate + H+, proton + 4-Aminobenzoate; p-ABA  (chloroplast)
   Genes: ATSah_0_2G30050 and ATSah_0_5G56110 and At3g55870
   Rhea 16201, 16202; KEGG R05553; MetaNetX MNXR95436